One subsystem of Prokaryote_Universal (emmamglass/reconstructor), a genome-scale metabolic model of an organism or community that the file does not name: 3 reactions.
The model file names no subsystems; reactions are grouped by the subsystem or pathway that their identifiers have in BiGG, VMH, KEGG or MetaCyc, so a group may be only a fragment of its pathway.

reaction | equation | compartment | EC | gene rule | PMID
Cmp-3-Deoxy-D-Manno-Oct-2-Ulosonate:(Kdo)2-Lipid Iva 3-Deoxy-D-Manno-Oct-2-Ulosonate Transferase [(2->8) Glycosidic Bond-Forming] | CMP-KDO + kdo2-lipid iva <-> CMP + H+ + Kdo3-lipid IVA | cytosol | 2.4.99.14 | - | -
Cmp-3-Deoxy-D-Manno-Oct-2-Ulosonate:(Kdo)3-Lipid Iva 3-Deoxy-D-Manno-Oct-2-Ulosonate Transferase [(2->4) Glycosidic Bond-Forming] | CMP-KDO + Kdo3-lipid IVA <-> CMP + H+ + Kdo4-lipid IVA | cytosol | 2.4.99.15 | - | -
(KDO)3-lipid IVA (2->4) 3-deoxy-D-manno-octulosonic acid transferase | CMP-KDO + kdo2-lipid iva <-> CMP + H+ + Kdo3-lipid IVA | cytosol | 2.4.99.15 | - | -

Subsystem: Kdo transfer to lipid IVA III (Chlamydia)